One subsystem of iSG_2 (TrinhLab/ctherm-gem), a genome-scale metabolic model of an organism or community that the file does not name: 62 reactions and 76 genes.
The model file names no subsystems; reactions are grouped by the subsystem or pathway that their identifiers have in BiGG, VMH, KEGG or MetaCyc, so a group may be only a fragment of its pathway.

1. 4-Hydroxy-L-threonine synthase, EC 4.2.3, 4.2.3.1
   H2O + O-Phospho-4-hydroxy-L-threonine -> 4-Hydroxy-L-threonine + Phosphate  (cytosol)
   Genes: CLO1313_RS04450

2. Acyl-carrier protein synthase, EC 2.7.8.7
   Apoprotein + Coenzyme A -> Acyl carrier protein + Adenosine 3',5'-bisphosphate  (cytosol)
   Genes: CLO1313_RS07510

3. 4-amino-4-deoxychorismate synthase, EC 2.6.1.85
   Chorismate + L-Glutamine -> 4-amino-4-deoxychorismate + L-Glutamate  (cytosol)
   Genes: trpE or CLO1313_RS06820 or CLO1313_RS10310

4. Dihydrofolate synthase, EC 6.3.2.12, 6.3.2.17
   ATP + Dihydropteroate + L-Glutamate -> ADP + 7,8-Dihydrofolate + H+ + Phosphate  (cytosol)
   Genes: CLO1313_RS04435

5. Dihydrofolate reductase, EC 1.5.1.3
   7,8-Dihydrofolate + H+ + Nicotinamide adenine dinucleotide phosphate - reduced -> Nicotinamide adenine dinucleotide phosphate + 5,6,7,8-Tetrahydrofolate  (cytosol)
   Genes: CLO1313_RS05255

6. Glutamyl-tRNA synthetase, EC 6.1.1, 6.1.1.17, 6.1.1.24
   ATP + L-Glutamate + TRNA (Glu) -> AMP + L-Glutamyl-tRNA(Glu) + Diphosphate  (cytosol)
   Genes: CLO1313_RS07965

7. Glutamyl-tRNA reductase, EC 1.2.1.70
   L-Glutamyl-tRNA(Glu) + H+ + Nicotinamide adenine dinucleotide phosphate - reduced -> L-Glutamate 1-semialdehyde + Nicotinamide adenine dinucleotide phosphate + TRNA (Glu)  (cytosol)
   Genes: hemA

8. Glutamate-1-semialdehyde aminotransferase, EC 5.4.3.8
   5-Amino-4-oxopentanoate <-> L-Glutamate 1-semialdehyde  (cytosol)
   Genes: hemL

9. O-Phospho-4-hydroxy-L-threonine:2-oxoglutarate aminotransferase, EC 2.6.1.52
   2-Oxoglutarate + O-Phospho-4-hydroxy-L-threonine <-> L-Glutamate + 2-Oxo-3-hydroxy-4-phosphobutanoate  (cytosol)
   Genes: CLO1313_RS09770

10. 8-amino-7-oxononanoate synthase, EC 2.3.1.47
   L-Alanine + H+ + Pimeloyl-CoA <-> 8-Amino-7-oxononanoate + CO2 + Coenzyme A  (cytosol)
   Genes: bioF

11. Adenosylmethionine-8-amino-7-oxononanoate transaminase, EC 2.6.1.62
   8-Amino-7-oxononanoate + S-Adenosyl-L-methionine <-> S-Adenosyl-4-methylthio-2-oxobutanoate + 7,8-Diaminononanoate  (cytosol)
   Genes: bioA

12. Dethiobiotin synthase, EC 6.3.3.3
   ATP + CO2 + 7,8-Diaminononanoate -> ADP + Dethiobiotin + H+ + Phosphate  (cytosol)
   Genes: bioD

13. Aspartate 1-decarboxylase, EC 4.1.1.11, 4.1.1.15
   L-Aspartate + H+ -> Beta-Alanine + CO2  (cytosol)
   Genes: CLO1313_RS06685

14. Pantothenate synthase, EC 6.3.2.1
   Beta-Alanine + ATP + (R)-Pantoate -> AMP + H+ + (R)-Pantothenate + Diphosphate  (cytosol)
   Genes: CLO1313_RS06680

15. Pantothenate kinase, EC 2.7.1.33
   ATP + (R)-Pantothenate -> D-4'-Phosphopantothenate + ADP + H+  (cytosol)
   Genes: CLO1313_RS00905

16. Phosphopantothenate-cysteine ligase, EC 6.3.2.5
   D-4'-Phosphopantothenate + CTP + L-Cysteine -> N-((R)-4-Phosphopantothenoyl)-L-cysteine + CMP + H+ + Diphosphate  (cytosol)
   Genes: coaBC

17. Phosphopantothenoylcysteine decarboxylase, EC 4.1.1.36
   N-((R)-4-Phosphopantothenoyl)-L-cysteine + H+ -> CO2 + Pantetheine 4'-phosphate  (cytosol)
   Genes: coaBC

18. Cobinamide adenyltransferase, EC 2.5.1.17
   ATP + Cobinamide -> Adenosyl cobinamide + Inorganic triphosphate  (cytosol)
   Genes: CLO1313_RS06355

19. Adenosyl cobinamide kinase, EC 2.7.1.156
   Adenosyl cobinamide + ATP -> Adenosyl cobinamide phosphate + ADP + H+  (cytosol)
   Genes: CLO1313_RS03635

20. Adenosyl cobinamide phosphate guanyltransferase, EC 2.7.7.62
   Adenosyl cobinamide phosphate + GTP + H+ <-> Adenosine-GDP-cobinamide + Diphosphate  (cytosol)
   Genes: CLO1313_RS03635

21. Adenosylcobalamin 5'-phosphate synthase, EC 2.7.8.26
   Adenosine-GDP-cobinamide + N1-(alpha-D-ribosyl)-5,6-dimethylbenzimidazole -> Adenosylcobalamin + GMP + H+  (cytosol)
   Genes: CLO1313_RS03640

22. CDP-Diacylglycerol Synthase, EC 4.3.99.3
   CTP + H+ + Phosphatidate (generic) -> CDP-diacylglycerol(2-) + Diphosphate  (cytosol)

23. 4-(cytidine 5'-diphospho)-2-C-methyl-D-erythritol kinase, EC 2.7.1.148
   4-(cytidine 5'-diphospho)-2-C-methyl-D-erythritol + ATP -> 2-phospho-4-(cytidine 5'-diphospho)-2-C-methyl-D-erythritol + ADP + H+  (cytosol)
   Genes: CLO1313_RS00180

24. Oxygen Independent coproporphyrinogen-III oxidase, EC 1.3.98.3, 1.3.99.22
   2 S-Adenosyl-L-methionine + Coproporphyrinogen III -> 2 CO2 + 2 5'-Deoxyadenosine + 2 L-Methionine + Protoporphyrinogen IX  (cytosol)
   Genes: CLO1313_RS04760 or hemZ or CLO1313_RS00715 or CLO1313_RS00720 or CLO1313_RS00725 or CLO1313_RS00740 or CLO1313_RS00790 or CLO1313_RS03205 or CLO1313_RS03390 or CLO1313_RS03805 or CLO1313_RS04845 or amrS or CLO1313_RS05685 or CLO1313_RS06535 or scfB or CLO1313_RS08610 or CLO1313_RS09175 or CLO1313_RS10105 or CLO1313_RS10520 or CLO1313_RS11845 or hydE

25. 3,4-Dihydroxy-2-butanone-4-phosphate synthase, EC 4.1.99.12
   D-Ribulose 5-phosphate -> 3,4-dihydroxy-2-butanone 4-phosphate + Formate + H+  (cytosol)
   Genes: CLO1313_RS10775

26. Dihydroneopterin aldolase reversible, EC 4.1.2.25
   Dihydroneopterin -> 6-hydroxymethyl dihydropterin + Glycolaldehyde  (cytosol)
   Genes: folB

27. Dihydropteroate synthase, EC 2.5.1.15
   4-Aminobenzoate + 6-hydroxymethyl-dihydropterin pyrophosphate -> Dihydropteroate + Diphosphate  (cytosol)
   Genes: folP

28. 1-hydroxy-2-methyl-2-(E)-butenyl 4-diphosphate reductase (dmpp), EC 1.17.1.2
   1-hydroxy-2-methyl-2-(E)-butenyl 4-diphosphate + H+ + Nicotinamide adenine dinucleotide - reduced -> Dimethylallyl diphosphate + H2O + Nicotinamide adenine dinucleotide  (cytosol)
   Genes: CLO1313_RS15600

29. Dimethylallyltranstransferase, EC 2.5.1.1
   Dimethylallyl diphosphate + Isopentenyl diphosphate -> Geranyl diphosphate + Diphosphate  (cytosol)
   Genes: CLO1313_RS07040

30. Geranyltranstransferase, EC 2.5.1.10
   Geranyl diphosphate + Isopentenyl diphosphate -> Farnesyl diphosphate + Diphosphate  (cytosol)
   Genes: CLO1313_RS07040

31. Octaprenyl pyrophosphate synthase, EC 2.5.1.90
   Farnesyl diphosphate + 5 Isopentenyl diphosphate -> All-trans-Octaprenyl diphosphate + 5 Diphosphate  (cytosol)
   Genes: CLO1313_RS08450

32. 1,4-dihydroxy-2-naphthoate octaprenyltransferase, EC 2.5.1.74
   1,4-Dihydroxy-2-naphthoate + All-trans-Octaprenyl diphosphate -> 2-Demethylmenaquinone + CO2 + Diphosphate  (cytosol)
   Genes: CLO1313_RS03015

33. Undecaprenyl diphosphate synthase, EC 2.5.1, 2.5.1.31, 2.5.1.
   Farnesyl diphosphate + 8 Isopentenyl diphosphate -> Di trans poly cis Undecaprenyl diphosphate + 8 Diphosphate  (cytosol)
   Genes: CLO1313_RS06175

34. Dephospho-CoA kinase, EC 2.7.1.24
   ATP + Dephospho-CoA -> ADP + Coenzyme A + H+  (cytosol)
   Genes: CLO1313_RS06770

35. 1-deoxy-D-xylulose 5-phosphate synthase, EC 2.2.1.7
   Glyceraldehyde 3-phosphate + H+ + Pyruvate -> CO2 + 1-deoxy-D-xylulose 5-phosphate  (cytosol)
   Genes: dxs

36. Erythrose 4-phosphate dehydrogenase, EC 1.2.1.72
   D-Erythrose 4-phosphate + H2O + Nicotinamide adenine dinucleotide -> 4-Phospho-D-erythronate + H+ + Nicotinamide adenine dinucleotide - reduced  (cytosol)

37. Erythronate 4-phosphate (4per) dehydrogenase, EC 1.1.1.290
   4-Phospho-D-erythronate + Nicotinamide adenine dinucleotide -> H+ + Nicotinamide adenine dinucleotide - reduced + 2-Oxo-3-hydroxy-4-phosphobutanoate  (cytosol)

38. GTP cyclohydrolase II (25drapp), EC 3.5.4.25
   GTP + 3 H2O -> 2,5-Diamino-6-(ribosylamino)-4-(3H)-pyrimidinone 5'-phosphate + Formate + 2 H+ + Diphosphate  (cytosol)
   Genes: CLO1313_RS10775

39. Diaminohydroxyphosphoribosylaminopryrimidine deaminase (25drapp), EC 3.5.4.26
   2,5-Diamino-6-(ribosylamino)-4-(3H)-pyrimidinone 5'-phosphate + H2O + H+ -> 5-Amino-6-(5'-phosphoribosylamino)uracil + Ammonia  (cytosol)
   Genes: ribD

40. 5-amino-6-(5-phosphoribosylamino)uracil reductase, EC 1.1.1.193
   5-Amino-6-(5'-phosphoribosylamino)uracil + H+ + Nicotinamide adenine dinucleotide phosphate - reduced -> 5-Amino-6-(5'-phosphoribitylamino)uracil + Nicotinamide adenine dinucleotide phosphate  (cytosol)
   Genes: ribD

41. GTP diphosphokinase, EC 2.7.6.5
   ATP + GTP -> AMP + Guanosine 3'-diphosphate 5'-triphosphate  (cytosol)
   Genes: CLO1313_RS04655

42. Guanosine-5'-triphosphate,3'-diphosphate diphosphatase, EC 3.6.1.11, 3.6.1.40
   Guanosine 3'-diphosphate 5'-triphosphate + H2O -> H+ + Phosphate + Guanosine 3',5'-bis(diphosphate)  (cytosol)
   Genes: CLO1313_RS00855

43. Guanosine-3',5'-bis(diphosphate) 3'-diphosphatase, EC 3.1.7.2
   H2O + Guanosine 3',5'-bis(diphosphate) -> GDP + H+ + Diphosphate  (cytosol)
   Genes: CLO1313_RS04655

44. Hydroxymethylbilane synthase, EC 2.5.1.61, 4.3.1.8
   H2O + 4 Porphobilinogen -> Hydroxymethylbilane + 4 Ammonia  (cytosol)
   Genes: CLO1313_RS00585

45. 1-hydroxy-2-methyl-2-(E)-butenyl 4-diphosphate reductase (ipdp), EC 1.17.1.2
   1-hydroxy-2-methyl-2-(E)-butenyl 4-diphosphate + H+ + Nicotinamide adenine dinucleotide - reduced -> H2O + Isopentenyl diphosphate + Nicotinamide adenine dinucleotide  (cytosol)
   Genes: CLO1313_RS15600

46. 3-methyl-2-oxobutanoate hydroxymethyltransferase, EC 2.1.2.11
   3-Methyl-2-oxobutanoate + H2O + 5,10-Methylenetetrahydrofolate -> 2-Dehydropantoate + 5,6,7,8-Tetrahydrofolate  (cytosol)
   Genes: panB

47. NAD kinase, EC 2.7.1.23
   ATP + Nicotinamide adenine dinucleotide -> ADP + Nicotinamide adenine dinucleotide phosphate  (cytosol)
   Genes: CLO1313_RS07110

48. Porphobilinogen synthase, EC 4.2.1.24
   2 H2O + H+ + Porphobilinogen -> 2 5-Amino-4-oxopentanoate  (cytosol)
   Genes: CLO1313_RS00595

49. Quinolinate synthase, EC 2.5.1.72
   Dihydroxyacetone phosphate + Iminoaspartate -> 2 H2O + Phosphate + Quinolinate  (cytosol)
   Genes: CLO1313_RS15340

50. Nicotinate-nucleotide diphosphorylase (carboxylating), EC 2.4.2.19
   H+ + 5-Phospho-alpha-D-ribose 1-diphosphate + Quinolinate -> CO2 + Nicotinate D-ribonucleotide + Diphosphate  (cytosol)
   Genes: nadC

51. Nicotinate-nucleotide dimethylbenzimidazole phosphoribosyltransferase, EC 2.4.2.21
   5,6-Dimethylbenzimidazole + Nicotinate D-ribonucleotide -> N1-(5-Phospho-alpha-D-ribosyl)-5,6-dimethylbenzimidazole + H+ + Nicotinate  (cytosol)
   Genes: cobT

52. Alpha-ribazole 5-phosphate phosphatase, EC 3.1.3.73
   N1-(5-Phospho-alpha-D-ribosyl)-5,6-dimethylbenzimidazole + H2O -> Phosphate + N1-(alpha-D-ribosyl)-5,6-dimethylbenzimidazole  (cytosol)
   Genes: CLO1313_RS07660 or CLO1313_RS06455 or cobC or CLO1313_RS00415

53. Nicotinic acid mononucleotide pyrophosphorylase, EC 6.3.4.21
   ATP + H2O + H+ + Nicotinate + 5-Phospho-alpha-D-ribose 1-diphosphate -> ADP + Nicotinate D-ribonucleotide + Phosphate + Diphosphate  (cytosol)
   Genes: CLO1313_RS05505

54. Riboflavin kinase, EC 2.7.1.26
   ATP + Riboflavin C17H20N4O6 -> ADP + FMN + H+  (cytosol)
   Genes: CLO1313_RS06245 or CLO1313_RS06260

55. FMN adenylyltransferase, EC 2.7.7.2
   ATP + FMN + H+ -> Flavin adenine dinucleotide oxidized + Diphosphate  (cytosol)
   Genes: CLO1313_RS06245

56. Sirohydrochlorin ferrochelatase, EC 4.99.1.4
   2 H+ + Siroheme <-> Fe2+ + Sirohydrochlorin  (cytosol)
   Genes: CLO1313_RS00580

57. Thiamin pyrophosphatase, EC 3.6.1, 3.6.1.-, 3.6.1.15
   H2O + Thiamine diphosphate -> H+ + Phosphate + Thiamin monophosphate  (cytosol)
   Genes: CLO1313_RS10355

58. Uroporphyrinogen methyltransferase, EC 2.1.1.107
   2 S-Adenosyl-L-methionine + Uroporphyrinogen III -> 2 S-Adenosyl-L-homocysteine + H+ + Dihydrosirohydrochlorin C42H40N4O16  (cytosol)
   Genes: cobA

59. Sirohydrochlorin dehydrogenase (NAD), EC 1.3.1.76
   Nicotinamide adenine dinucleotide + Dihydrosirohydrochlorin C42H40N4O16 -> H+ + Nicotinamide adenine dinucleotide - reduced + Sirohydrochlorin  (cytosol)
   Genes: CLO1313_RS00580

60. Nicotinamide-nucleotide adenylyltransferase, EC 2.7.7.1, 2.7.7.18
   ATP + H+ + NMN -> Nicotinamide adenine dinucleotide + Diphosphate  (cytosol)
   Genes: CLO1313_RS05180

61. Nmn hydrolysis, EC 3.1.3.-, 3.1.3.5
   H2O + NMN -> Phosphate + N Ribosylnicotinamide  (cytosol)
   Genes: CLO1313_RS15375

62. Ribosylnicotinamide kinase, EC 2.7.1.22
   ATP + N Ribosylnicotinamide -> ADP + NMN  (cytosol)
   Genes: CLO1313_RS01855

Subsystem: Cofactor and Prosthetic Group Biosynthesis